# Cardiolipin Biosynthesis CL(20:3(11Z,14Z,17Z)/20:4(5Z,8Z,11Z,14Z)/20:2(11Z,14Z)/20:4(5Z,8Z,11Z,14Z)) (SMP0336094)

Organism: Mus musculus
Category: Metabolite Pathway / Metabolic

## Summary
Cardiolipin (CL) is an important component of the inner mitochondrial membrane where it constitutes about 20% of the total lipid composition. It is essential for the optimal function of numerous enzymes that are involved in mitochondrial energy metabolism (Wikipedia). Cardiolipin biosynthesis occurs mainly in the mitochondria, but there also exists an alternative synthesis route for CDP-diacylglycerol that takes place in the endoplasmic reticulum. This second route may supplement this pathway. All membrane-localized enzymes are coloured dark green in the image. First, dihydroxyacetone phosphate (or glycerone phosphate) from glycolysis is used by the cytosolic enzyme glycerol-3-phosphate dehydrogenase [NAD(+)] to synthesize sn-glycerol 3-phosphate. Second, the mitochondrial outer membrane enzyme glycerol-3-phosphate acyltransferase esterifies an acyl-group to the sn-1 position of sn-glycerol 3-phosphate to form 1-acyl-sn-glycerol 3-phosphate (lysophosphatidic acid or LPA). Third, the enzyme 1-acyl-sn-glycerol-3-phosphate acyltransferase converts LPA into phosphatidic acid (PA or 1,2-diacyl-sn-glycerol 3-phosphate) by esterifying an acyl-group to the sn-2 position of the glycerol backbone. PA is then transferred to the inner mitochondrial membrane to continue cardiolipin synthesis. Fourth, magnesium-dependent phosphatidate cytidylyltransferase catalyzes the conversion of PA into CDP-diacylglycerol. Fifth, CDP-diacylglycerol--glycerol-3-phosphate 3-phosphatidyltransferase synthesizes phosphatidylglycerophosphate (PGP). Sixth, phosphatidylglycerophosphatase and protein-tyrosine phosphatase dephosphorylates PGP to form phosphatidylglycerol (PG). Last, cardiolipin synthase catalyzes the synthesis of cardiolipin by transferring a phosphatidyl group from a second CDP-diacylglycerol to PG. It requires a divalent metal cation cofactor.

## References
PMID 3027100, PMID 3755721, PMID 3015943, PMID 1721057, PMID 16682971, PMID 16141072